Riboflavin metabolism in Lactiplantibacillus plantarum WCFS1
Subsystem of Lactobacillus_SEED_model (BioSystemsUM/merlinv4_paper), a genome-scale metabolic model of Lactiplantibacillus plantarum WCFS1. It holds 6 reactions and 5 genes.
The model file names no subsystems; reactions are grouped by the subsystem or pathway that their identifiers have in BiGG, VMH, KEGG or MetaCyc, so a group may be only a fragment of its pathway.

reaction | equation | compartment | EC | gene rule | PMID
rxn05040_c0: D ribulose 5 phosphate formate lyase L 3 4 dihydroxybutan 2 one 4 phosphate forming | D-Ribulose5-phosphate -> Formate + H+ + 3-4-dihydroxy-2-butanone4-phosphate | cytosol_0 | 4.1.99.12 | lp_1437 and lp_1437 | -
rxn03080_c0: 5 amino 6 D ribitylaminouracil butanedionetransferase | 4--1-D-Ribitylamino-5-aminouracil + 3-4-dihydroxy-2-butanone4-phosphate <-> 2 H2O + Phosphate + H+ + 6-7-Dimethyl-8--1-D-ribityllumazine | cytosol_0 | 2.5.1.78 | lp_1438 | -
rxn00048_c0: 6 7 Dimethyl 8 1 D ribityllumazine 6 7 dimethyl 8 1 D ribityllumazine 2 3 butanediyltransferase | H+ + 2 6-7-Dimethyl-8--1-D-ribityllumazine -> Riboflavin + 4--1-D-Ribitylamino-5-aminouracil | cytosol_0 | 2.5.1.9 | lp_1436 | -
rxn00392_c0: ATP:riboflavin 5'-phosphotransferase | ATP + Riboflavin <-> ADP + FMN + H+ | cytosol_0 | 2.7.1.26 | (lp_0850 or lp_2031) and (lp_0850 or lp_2031) | -
rxn00122_c0: ATP:FMN adenylyltransferase | ATP + FMN -> PPi + FAD | cytosol_0 | 2.7.7.2 | (lp_2031 or lp_0850) and (lp_2031 or lp_0850) | -
rxn00300_c0: GTP 7 8 8 9 dihydrolase diphosphate forming | 3 H2O + GTP -> PPi + Formate + 3 H+ + 2,5-Diamino-6-(5'-phosphoribosylamino)-4-pyrimidineone | cytosol_0 | 3.5.4.25 | lp_1437 | -